863372.38 (emmamglass/ProbioticsAndWomensHealth): Chlorocyclohexane and chlorobenzene degradation
Organism: Herbaspirillum huttiense
19 reactions and 24 genes.
The model file names no subsystems; reactions are grouped by the subsystem or pathway that their identifiers have in BiGG, VMH, KEGG or MetaCyc, so a group may be only a fragment of its pathway.
Identifiers like parb:CJU94_36735 are KEGG genes, often of other species, which seem to stand in for this genome's matching genes.

1. Chloroacetic acid halidohydrolase (rxn03599_c), EC 3.8.1.2, 3.8.1.3
   Chloroacetic acid + H2O ⇌ Cl- + Glycolate + H+  (cytosol)
   Genes: parb:CJU94_36735 or hhf:E2K99_05415 or sand:H3309_06610 or hhf:E2K99_24460 or mff:MFFC18_14860 or nax:HC341_09105 or cfu:CFU_0318 or hhf:E2K99_01375

2. LINB2-RXN (rxn20041_c), EC 3.8.1.5
   2,4,5-Trichloro-2,5-cyclohexadiene-1-ol + H2O ⇌ 2,5-Dichloro-2,5-cyclohexadiene-1,4-diol + H+ + Cl-  (cytosol)
   Genes: dia:Dtpsy_1592

3. 1,3,4,6-Tetrachloro-1,4-cyclohexadiene chlorohydrolase (rxn20040_c), EC 3.8.1.5
   1,3,4,6-Tetrachloro-1,4-cyclohexadiene + H2O ⇌ H+ + Cl- + 2,4,5-Trichloro-2,5-cyclohexadiene-1-ol  (cytosol)
   Genes: dia:Dtpsy_1592

4. beta-hexachlorocyclohexane halidohydrolase (rxn07484_c), EC 3.8.1.5
   beta-BHC + H2O ⇌ beta-2,3,4,5,6-Pentachlorocyclohexanol + H+ + Cl-  (cytosol)
   Genes: dia:Dtpsy_1592

5. beta-2,3,4,5,6-Pentachlorocyclohexanol halidohydrolase (rxn07485_c), EC 3.8.1.5
   H2O + beta-2,3,4,5,6-Pentachlorocyclohexanol ⇌ beta-2,3,5,6-Tetrachloro-1,4-cyclohexanediol + H+ + Cl-  (cytosol)
   Genes: dia:Dtpsy_1592

6. rxn06904 (rxn06904_c), EC 1.3.1.32
   2-Chloromaleylacetate + NADH ⇌ NAD + Cl- + Maleylacetate  (cytosol)
   Genes: hhf:E2K99_18935

7. 2,4-dichloro-3-oxoadipate:NADP+ oxidoreductase (rxn16000_c), EC 1.3.1.32
   2 NADPH + H+ + 2,3,5-Trichloromaleylacetate ⇌ 2,4-Dichloro-3-oxoadipate + 2 NADP + Cl-  (cytosol)
   Genes: hhf:E2K99_18935

8. 2,4-dichloro-3-oxoadipate:NAD+ oxidoreductase (rxn15999_c), EC 1.3.1.32
   2 NADH + H+ + 2,3,5-Trichloromaleylacetate ⇌ 2,4-Dichloro-3-oxoadipate + 2 NAD + Cl-  (cytosol)
   Genes: hhf:E2K99_18935

9. 3-oxoadipate:NAD(P)+ oxidoreductase (rxn04663_c), EC 1.3.1.32
   2 NADH + H+ + 2,5-Dichloro-4-oxohex-2-enedioate ⇌ 2-Chloro-3-oxoadipate + 2 NAD + Cl-  (cytosol)
   Genes: hhf:E2K99_18935

10. rxn03691 (rxn03691_c), EC 5.5.1.1
   H+ + 3-Chloro-cis,cis-muconate ⇌ Protoanemonin + CO2 + Cl-  (cytosol)
   Genes: hhf:E2K99_18550 or hhf:E2K99_06450

11. Protoanemonin lactonohydrolase (rxn03800_c), EC 3.1.1.45
   Protoanemonin + H2O ⇌ cis-Acetylacrylate + H+  (cytosol)
   Genes: aca:ACP_3300 or hhf:E2K99_02575 or rta:Rta_03090 or mets:DK389_03810 or age:AA314_09908 or xba:C7S18_18470 or llu:AKJ09_01258

12. 4-carboxymethylenebut-2-en-4-olide lactonohydrolase (rxn38509_c), EC 3.1.1.45
   trans-4-Carboxymethylenebut-2-en-4-olide + H2O ⇌ Maleylacetate + H+  (cytosol)
   Genes: aca:ACP_3300 or hhf:E2K99_02575 or rta:Rta_03090 or mets:DK389_03810 or age:AA314_09908 or xba:C7S18_18470 or llu:AKJ09_01258

13. 4-Carboxymethylenebut-2-en-4-olide lactonohydrolase (rxn38059_c), EC 3.1.1.45
   4-Carboxymethylenebut-2-en-4-olide + H2O ⇌ H+ + Maleylacetate  (cytosol)
   Genes: aca:ACP_3300 or hhf:E2K99_02575 or rta:Rta_03090 or mets:DK389_03810 or age:AA314_09908 or xba:C7S18_18470 or llu:AKJ09_01258

14. rxn03706 (rxn03706_c), EC 1.13.11.2
   4-Chlorocatechol + O2 → 5-Chloro-2-hydroxymuconic semialdehyde + H+  (cytosol)
   Genes: azr:CJ010_16550 or apn:Asphe3_22180

15. rxn02969 (rxn02969_c), EC 1.13.11.1
   4-Chlorocatechol + O2 → 3-Chloro-cis,cis-muconate + 2 H+  (cytosol)
   Genes: hhf:E2K99_18555 or hhf:E2K99_06455

16. tetrachlorocatechol:oxygen 1,2-oxidoreductase (rxn15996_c), EC 1.13.11.1
   Tetrachloro-1,2-benzenediol + O2 → Tetrachloro-cis,cis-muconate + H+  (cytosol)
   Genes: hhf:E2K99_18555 or hhf:E2K99_06455

17. 4-carboxymethylenebut-2-en-4-olide lactonohydrolase (rxn04650_c), EC 3.1.1.45
   2,5-Dichloro-carboxymethylenebut-2-en-4-olide + H2O → 2,5-Dichloro-4-oxohex-2-enedioate + H+  (cytosol)
   Genes: aca:ACP_3300 or hhf:E2K99_02575 or rta:Rta_03090 or mets:DK389_03810 or age:AA314_09908 or xba:C7S18_18470 or llu:AKJ09_01258

18. 2,3,5-trichlorodienelactone lactonohydrolase (rxn15998_c), EC 3.1.1.45
   2,3,5-Trichlorodienelactone + H2O → 2,3,5-Trichloromaleylacetate + H+  (cytosol)
   Genes: aca:ACP_3300 or hhf:E2K99_02575 or rta:Rta_03090 or mets:DK389_03810 or age:AA314_09908 or xba:C7S18_18470 or llu:AKJ09_01258

19. Benzene-1,2,4-triol:oxygen 1,2-oxidoreductase (decyclizing) (rxn02745_c), EC 1.13.11.37
   Hydroxyquinol + O2 → 2 H+ + Maleylacetate  (cytosol)
   Genes: hhf:E2K99_18940

Genes: parb:CJU94_36735, hhf:E2K99_05415, sand:H3309_06610, hhf:E2K99_24460, mff:MFFC18_14860, nax:HC341_09105, cfu:CFU_0318, hhf:E2K99_01375, azr:CJ010_16550, apn:Asphe3_22180, hhf:E2K99_18555, hhf:E2K99_06455, aca:ACP_3300, hhf:E2K99_02575, rta:Rta_03090, mets:DK389_03810, age:AA314_09908, xba:C7S18_18470, llu:AKJ09_01258, dia:Dtpsy_1592, hhf:E2K99_18940, hhf:E2K99_18935, hhf:E2K99_18550, hhf:E2K99_06450